De Novo Triacylglycerol Biosynthesis TG(18:0/20:2(11Z,14Z)/22:6(4Z,7Z,10Z,13Z,16Z,19Z)) (SMP0090009, PW091029)

Organism: Rattus norvegicus
Category: Metabolic

Summary
A triglyceride (TG, triacylglycerol, TAG, or triacylglyceride) is an ester derived from glycerol and three fatty acids. Triglycerides are the main constituents of body fat in humans and other animals, as well as vegetable fat. They are also present in the blood to enable the bidirectional transference of adipose fat and blood glucose from the liver, and are a major component of human skin oils (Wikipedia). De novo biosynthesis of triglycerides is also known as the phosphatidic acid pathway, and it is mainly associated with the liver and adipose tissue. All membrane-localized enzymes are coloured dark green in the image. First, dihydroxyacetone phosphate (or glycerone phosphate) from glycolysis is used by the cytosolic enzyme glycerol-3-phosphate dehydrogenase [NAD(+)] to synthesize sn-glycerol 3-phosphate. Second, the mitochondrial outer membrane enzyme glycerol-3-phosphate acyltransferase esterifies an acyl-group to the sn-1 position of sn-glycerol 3-phosphate to form 1-acyl-sn-glycerol 3-phosphate (lysophosphatidic acid or LPA). The next three steps are localized to the endoplasmic reticulum membrane. The enzyme 1-acyl-sn-glycerol-3-phosphate acyltransferase converts LPA into phosphatidic acid (1,2-diacyl-sn-glycerol 3-phosphate) by esterifying an acyl-group to the sn-2 position of the glycerol backbone. Next, magnesium-dependent phosphatidate phosphatase catalyzes the conversion of phosphatidic acid into diacylglycerol. Last, the enzyme diacylglycerol O-acyltransferase synthesizes triacylglycerol from diacylglycerol and a fatty acyl-CoA.

Proteins
Glycerol-3-phosphate dehydrogenase [NAD(+)] (Gpd1l, D3ZAP9); Glycerol-3-phosphate acyltransferase 2, mitochondrial (Gpat2, D3ZI76); 1-acylglycerol-3-phosphate O-acyltransferase 1; Lipin 2; Diacylglycerol O-acyltransferase 1 (Dgat1, Q9ERM3)

Metabolites
Coenzyme A; DG(18:0/20:2(11Z,14Z)/0:0); Dihydroxyacetone phosphate; Docosahexaenoyl-CoA; Eicosadienoyl-CoA; Glycerol 3-phosphate; Hydrogen Ion; LPA(18:0/0:0); NAD; NADH; PA(18:0/20:2(11Z,14Z)); Phosphate; Stearoyl-CoA; TG(18:0/20:2(11Z,14Z)/22:6(4Z,7Z,10Z,13Z,16Z,19Z)); Water

Reactions and transport
1. NADH + Dihydroxyacetone phosphate + Hydrogen Ion => NAD + Glycerol 3-phosphate; catalysed by Glycerol-3-phosphate dehydrogenase [NAD(+)], cytoplasmic (Gpd1l)
2. Stearoyl-CoA + Glycerol 3-phosphate => Coenzyme A + LPA(18:0/0:0); catalysed by Glycerol-3-phosphate acyltransferase 2, mitochondrial (Gpat2)
3. Transport: LPA(18:0/0:0) [Mitochondrial Outer Membrane] => LPA(18:0/0:0) [Endoplasmic Reticulum Membrane]
4. LPA(18:0/0:0) + Eicosadienoyl-CoA => Coenzyme A + PA(18:0/20:2(11Z,14Z)); catalysed by 1-acylglycerol-3-phosphate O-acyltransferase 1
5. Water + PA(18:0/20:2(11Z,14Z)) => Phosphate + DG(18:0/20:2(11Z,14Z)/0:0); catalysed by Lipin 2
6. Docosahexaenoyl-CoA + DG(18:0/20:2(11Z,14Z)/0:0) => Coenzyme A + TG(18:0/20:2(11Z,14Z)/22:6(4Z,7Z,10Z,13Z,16Z,19Z)); catalysed by Diacylglycerol O-acyltransferase (Dgat1)

Linked pathways
Glycolysis via Dihydroxyacetone phosphate